Pathway: Metabolic pathways - Poseidonibacter lekithochrous (part 6 of 7)
KEGG pathway alk01100
Organism: Poseidonibacter lekithochrous (Prokaryotes > Bacteria > Campylobacterota > Poseidonibacter)
Derived from the reference map by orthology, which does not show that the pathway is active here.

Further reactions
- L-Aspartate <=> D-Aspartate (R00491, EC 5.1.1.13). Catalysed by aspartate racemase: ALEK_1165, ALEK_2275.
- Acetate <=> Acetyl adenylate. ATP + Acetate <=> Diphosphate + Acetyl adenylate (R00316, EC 6.2.1.1). Catalysed by acetyl-CoA synthetase: acs, ALEK_2813.
- Acetyl adenylate <=> Acetyl-CoA. Acetyl adenylate + CoA <=> AMP + Acetyl-CoA (R00236, EC 6.2.1.1). Catalysed by acetyl-CoA synthetase: acs, ALEK_2813.
- Acetaldehyde <=> Acetate. Acetaldehyde + NADP+ + H2O <=> Acetate + NADPH + H+ (R00711, EC 1.2.1.-). Catalysed by aldehyde dehydrogenase: aldB (ALEK_0622).
- Methylphosphonate <=> alpha-D-Ribose 1-methylphosphonate 5-triphosphate. ATP + Methylphosphonate <=> alpha-D-Ribose 1-methylphosphonate 5-triphosphate + Adenine (R10185, EC 2.7.8.37). Catalysed by alpha-D-ribose 1-methylphosphonate 5-triphosphate synthase subunit PhnL: phnL (ALEK_1748); alpha-D-ribose 1-methylphosphonate 5-triphosphate synthase subunit PhnI: phnI (ALEK_1745); alpha-D-ribose 1-methylphosphonate 5-triphosphate synthase subunit PhnH: phnH (ALEK_1744); alpha-D-ribose 1-methylphosphonate 5-triphosphate synthase subunit PhnG: phnG (ALEK_1743).
- alpha-D-Ribose 1-methylphosphonate 5-triphosphate <=> alpha-D-Ribose 1-methylphosphonate 5-phosphate. alpha-D-Ribose 1-methylphosphonate 5-triphosphate + H2O <=> alpha-D-Ribose 1-methylphosphonate 5-phosphate + Diphosphate (R10186, EC 3.6.1.63). Catalysed by alpha-D-ribose 1-methylphosphonate 5-triphosphate diphosphatase: phnM (ALEK_1749).
- alpha-D-Ribose 1-methylphosphonate 5-phosphate <=> alpha-D-Ribose 1,2-cyclic phosphate 5-phosphate. alpha-D-Ribose 1-methylphosphonate 5-phosphate + S-Adenosyl-L-methionine + Reduced acceptor <=> alpha-D-Ribose 1,2-cyclic phosphate 5-phosphate + Methane + L-Methionine + 5'-Deoxyadenosine + Acceptor (R10204, EC 4.7.1.1). Catalysed by alpha-D-ribose 1-methylphosphonate 5-phosphate C-P lyase: phnJ (ALEK_1746).
- alpha-D-Ribose 1,2-cyclic phosphate 5-phosphate <=> D-Ribose 1,5-bisphosphate. alpha-D-Ribose 1,2-cyclic phosphate 5-phosphate + H2O <=> D-Ribose 1,5-bisphosphate (R10205, EC 3.1.4.55). Catalysed by phosphoribosyl 1,2-cyclic phosphate phosphodiesterase: phnP (ALEK_1754).
- D-Ribose 1,5-bisphosphate <=> 5-Phospho-alpha-D-ribose 1-diphosphate. D-Ribose 1,5-bisphosphate + ATP <=> 5-Phospho-alpha-D-ribose 1-diphosphate + ADP (R06836, EC 2.7.4.23). Catalysed by ribose 1,5-bisphosphokinase: phnN (ALEK_1752).
- Pyruvate <=> (R)-Lactate. (R)-Lactate + Acceptor <=> Pyruvate + Reduced acceptor (R00297, EC 1.1.99.6). Catalysed by D-lactate dehydrogenase: ALEK_0056.
- Pyruvate <=> L-Cysteine. L-Cysteine + H2O <=> Hydrogen sulfide + Pyruvate + Ammonia (R00782, EC 4.4.1.13). Catalysed by cysteine-S-conjugate beta-lyase: metC; cysteine-S-conjugate beta-lyase: ALEK_2964.
- L-Cystine <=> Thiocysteine. L-Cystine + H2O <=> Pyruvate + Ammonia + Thiocysteine (R02408, EC 4.4.1.13). Catalysed by cysteine-S-conjugate beta-lyase: metC; cysteine-S-conjugate beta-lyase: ALEK_2964.
- L-Cysteate <=> 3-Sulfopyruvate. L-Cysteate + 2-Oxoglutarate <=> 3-Sulfopyruvate + L-Glutamate (R02433, EC 2.6.1.1). Catalysed by aspartate aminotransferase: aspB.
- Pyruvate <=> D-Alanine. D-Alanine + 2-Oxoglutarate <=> Pyruvate + D-Glutamate (R01148, EC 2.6.1.21). Catalysed by D-alanine transaminase: ALEK_2074.
- D-Alanine <=> D-Alanyl-D-alanine. ATP + 2 D-Alanine <=> ADP + Orthophosphate + D-Alanyl-D-alanine (R01150, EC 6.3.2.4). Catalysed by D-alanine-D-alanine ligase: ddlA (ALEK_1054).
- Pyruvate <=> D-Alanine. D-Amino acid + Pyruvate <=> 2-Oxo acid + D-Alanine (R01344, EC 2.6.1.21). Catalysed by D-alanine transaminase: ALEK_2074.
- Pyruvate <=> Mercaptopyruvate. Mercaptopyruvate + Thioredoxin <=> Hydrogen sulfide + Pyruvate + Thioredoxin disulfide (R03105, EC 2.8.1.2). Catalysed by thiosulfate/3-mercaptopyruvate sulfurtransferase: ALEK_0499.
- L-Cysteine <=> D-Cysteine (R00903, EC 5.1.1.10). Catalysed by amino-acid racemase: ALEK_1671.
- D-Cysteine <=> Pyruvate. D-Cysteine + H2O <=> Hydrogen sulfide + Ammonia + Pyruvate (R01874, EC 4.4.1.15). Catalysed by D-cysteine desulfhydrase: ALEK_2900.
- 3-Sulfinylpyruvate <=> 3-Sulfino-L-alanine. 3-Sulfino-L-alanine + 2-Oxoglutarate <=> 3-Sulfinylpyruvate + L-Glutamate (R02619, EC 2.6.1.1). Catalysed by aspartate aminotransferase: aspB.
- L-Cysteine + [Enzyme]-cysteine <=> [Enzyme]-S-sulfanylcysteine. [Enzyme]-cysteine + L-Cysteine <=> [Enzyme]-S-sulfanylcysteine + L-Alanine (R07460, EC 2.8.1.7). Catalysed by cysteine desulfurase: iscS (ALEK_0919).
- Mercaptopyruvate <=> L-Cysteine. L-Cysteine + 2-Oxoglutarate <=> Mercaptopyruvate + Glutamate (R00896, EC 2.6.1.1). Catalysed by aspartate aminotransferase: aspB.
- Methylglyoxal <=> Hydroxyacetone. Methylglyoxal + NADPH + H+ <=> Hydroxyacetone + NADP+ (R02528, EC 1.1.1.-). Catalysed by NADP-dependent alcohol dehydrogenase: ALEK_0187, ALEK_0189.
- Phosphoenolpyruvate <=> Pyruvate. Nucleoside triphosphate + Pyruvate <=> NDP + Phosphoenolpyruvate (R02320, EC 2.7.1.40). Catalysed by pyruvate kinase: pykF1, pykF2.
- Oxaloacetate <=> L-Aspartate. L-Aspartate + H2O + Oxygen <=> Oxaloacetate + Ammonia + Hydrogen peroxide (R00357, EC 1.4.3.16). Catalysed by L-aspartate oxidase: nadB.
- Oxaloacetate <=> Pyruvate. Oxaloacetate + 2 Sodium cation <=> Pyruvate + CO2 + 2 Sodium cation (R12212, EC 7.2.4.2). Catalysed by oxaloacetate decarboxylase (Na+ extruding) subunit gamma: oadG (ALEK_1830); carboxybiotin decarboxylase: oadB (ALEK_1828).
- L-Threonine O-3-phosphate <=> D-1-Aminopropan-2-ol O-phosphate. L-Threonine O-3-phosphate <=> D-1-Aminopropan-2-ol O-phosphate + CO2 (R06530, EC 4.1.1.81). Catalysed by threonine-phosphate decarboxylase: cobD (ALEK_3229).
- D-Glutamate <=> D-Glutamine. D-Glutamine + H2O <=> D-Glutamate + Ammonia (R01579, EC 3.5.1.2). Catalysed by glutaminase: glsA; phosphoribosylformylglycinamidine synthase subunit PurQ / glutaminase: purQ.
- L-Glutamine <=> D-Glutamine (R00579, EC 5.1.1.10). Catalysed by amino-acid racemase: ALEK_1671.
- 2-Hydroxy-2,4-pentadienoate <=> 2-Hydroxy-6-oxonona-2,4-diene-1,9-dioate. 2-Hydroxy-2,4-pentadienoate + Succinate <=> 2-Hydroxy-6-oxonona-2,4-diene-1,9-dioate + H2O (R02603, EC 3.7.1.14). Catalysed by 2-hydroxy-6-oxonona-2,4-dienedioate hydrolase: ALEK_2904.
- 2-Hydroxy-2,4-pentadienoate <=> 2-Hydroxy-6-oxoocta-2,4,7-trienoate. 2-Hydroxy-6-oxoocta-2,4,7-trienoate + H2O <=> 2-Hydroxy-2,4-pentadienoate + Acrylic acid (R05362, EC 3.7.1.9). Catalysed by 2-hydroxymuconate-semialdehyde hydrolase: bphD.
- 2-Hydroxy-6-oxoocta-2,4,7-trienoate <=> 3-Vinylcatechol. 3-Vinylcatechol + Oxygen <=> 2-Hydroxy-6-oxoocta-2,4,7-trienoate (R05404, EC 1.13.11.2). Catalysed by catechol 2,3-dioxygenase: dmpB.
- 2-Methylpropanoyl-CoA <=> 2-Methylprop-2-enoyl-CoA. 2-Methylpropanoyl-CoA + Acceptor <=> 2-Methylprop-2-enoyl-CoA + Reduced acceptor (R02661, EC 1.3.8.1). Catalysed by butyryl-CoA dehydrogenase: ALEK_0063.
- 2-Methylprop-2-enoyl-CoA <=> (S)-3-Hydroxyisobutyryl-CoA. 2-Methylprop-2-enoyl-CoA + H2O <=> (S)-3-Hydroxyisobutyryl-CoA (R04224, EC 4.2.1.17). Catalysed by 3-hydroxyacyl-CoA dehydrogenase / enoyl-CoA hydratase / 3-hydroxybutyryl-CoA epimerase: fadJ.
- (S)-3-Hydroxyisobutyrate <=> (S)-Methylmalonate semialdehyde. (S)-3-Hydroxyisobutyrate + NAD+ <=> (S)-Methylmalonate semialdehyde + NADH + H+ (R05066, EC 1.1.1.31). Catalysed by 3-hydroxyisobutyrate dehydrogenase: ALEK_3198.
- (9Z,12Z,15Z)-Octadecatrienoic acid <=> Phosphatidylcholine. Phosphatidylcholine + H2O <=> 1-Acyl-sn-glycero-3-phosphocholine + (9Z,12Z,15Z)-Octadecatrienoic acid (R07859, EC 3.1.1.4). Catalysed by phospholipase A1/A2: pldA (ALEK_2482).
- (9Z,12Z,15Z)-Octadecatrienoic acid <=> Phosphatidylcholine. Phosphatidylcholine + H2O <=> 2-Acyl-sn-glycero-3-phosphocholine + (9Z,12Z,15Z)-Octadecatrienoic acid (R07860, EC 3.1.1.32). Catalysed by phospholipase A1/A2: pldA.
- D-Phenylalanine <=> Phenylpyruvate. D-Phenylalanine + H2O + Quinone <=> Phenylpyruvate + Ammonia + Hydroquinone (R01374, EC 1.4.5.1). Catalysed by D-amino-acid dehydrogenase: ALEK_0478, ALEK_1371.
- D-Phenylalanine <=> Phenylpyruvate. D-Phenylalanine + 2-Oxoglutarate <=> Phenylpyruvate + D-Glutamate (R01582, EC 2.6.1.21). Catalysed by D-alanine transaminase: ALEK_2074.
- GTP <=> Guanosine 3'-diphosphate 5'-triphosphate. ATP + GTP <=> AMP + Guanosine 3'-diphosphate 5'-triphosphate (R00429, EC 2.7.6.5). Catalysed by GTP diphosphokinase / guanosine-3',5'-bis(diphosphate) 3'-diphosphatase: spoT (ALEK_0952).
- Guanosine 3'-diphosphate 5'-triphosphate <=> Guanosine 3',5'-bis(diphosphate). Guanosine 3'-diphosphate 5'-triphosphate + H2O <=> Guanosine 3',5'-bis(diphosphate) + Orthophosphate (R03409, EC 3.6.1.11, 3.6.1.40). Catalysed by exopolyphosphatase / guanosine-5'-triphosphate,3'-diphosphate pyrophosphatase: ALEK_1876, gppA (ALEK_2546).
- Guanosine 3',5'-bis(diphosphate) <=> GDP. Guanosine 3',5'-bis(diphosphate) + H2O <=> GDP + Diphosphate (R00336, EC 3.1.7.2). Catalysed by GTP diphosphokinase / guanosine-3',5'-bis(diphosphate) 3'-diphosphatase: spoT; guanosine-3',5'-bis(diphosphate) 3'-pyrophosphohydrolase: ALEK_2478.
- GDP <=> GTP. GTP + Pyruvate <=> GDP + Phosphoenolpyruvate (R00430, EC 2.7.1.40). Catalysed by pyruvate kinase: pykF1, pykF2.
- GTP <=> 3',5'-Cyclic GMP. GTP <=> 3',5'-Cyclic GMP + Diphosphate (R00434, EC 4.6.1.1). Catalysed by adenylate cyclase: ALEK_2331, ALEK_3356.
- 3',5'-Cyclic GMP <=> GMP. 3',5'-Cyclic GMP + H2O <=> GMP (R01234, EC 3.1.4.17). Catalysed by 3',5'-cyclic-nucleotide phosphodiesterase: ALEK_0595.
- Guanine <=> GMP. GMP + Diphosphate <=> Guanine + 5-Phospho-alpha-D-ribose 1-diphosphate (R01229, EC 2.4.2.22). Catalysed by xanthine phosphoribosyltransferase: ALEK_2495.
- Xanthine <=> Xanthosine 5'-phosphate. Xanthosine 5'-phosphate + Diphosphate <=> Xanthine + 5-Phospho-alpha-D-ribose 1-diphosphate (R02142, EC 2.4.2.22). Catalysed by xanthine phosphoribosyltransferase: ALEK_2495.
- Xanthosine 5'-phosphate <=> Xanthosine. Xanthosine 5'-phosphate + H2O <=> Xanthosine + Orthophosphate (R02719, EC 3.1.3.5). Catalysed by 5'/3'-nucleotidase: umpG.
- Xanthosine <=> Xanthine. Xanthosine + Orthophosphate <=> Xanthine + alpha-D-Ribose 1-phosphate (R02297, EC 2.4.2.1). Catalysed by purine/pyrimidine-nucleoside phosphorylase: ALEK_1046, ALEK_1571.
- dGTP <=> dGMP. dGTP + H2O <=> dGMP + Diphosphate (R01855, EC 3.6.1.-). Catalysed by XTP/dITP diphosphohydrolase: ALEK_0830.
- dGTP <=> Deoxyguanosine. dGTP + H2O <=> Deoxyguanosine + Triphosphate (R01856, EC 3.1.5.1). Catalysed by dGTPase: dgt (ALEK_2018).
- Deoxyguanosine <=> dGMP. dGMP + H2O <=> Deoxyguanosine + Orthophosphate (R01968, EC 3.1.3.5). Catalysed by 5'/3'-nucleotidase: umpG.
- GTP <=> dGTP. GTP + Formate <=> dGTP + CO2 + H2O (R11633, EC 1.1.98.6). Catalysed by ribonucleoside-triphosphate reductase (formate): nrdD2 (ALEK_1804).
- Dihydrofolate <=> Folate. Dihydrofolate + NAD+ <=> Folate + NADH + H+ (R02235, EC 1.5.1.3). Catalysed by dihydrofolate reductase: folA.
- Folate <=> Tetrahydrofolate. Tetrahydrofolate + 2 NAD+ <=> Folate + 2 NADH + 2 H+ (R00937, EC 1.5.1.3). Catalysed by dihydrofolate reductase: folA.
- Tetrahydrofolate <=> 10-Formyltetrahydrofolate. 10-Formyltetrahydrofolate + H2O <=> Formate + Tetrahydrofolate (R00944, EC 3.5.1.10). Catalysed by formyltetrahydrofolate deformylase: purU (ALEK_1946).
- Folinic acid <=> 5,10-Methenyltetrahydrofolate. ATP + Folinic acid + H+ <=> ADP + Orthophosphate + 5,10-Methenyltetrahydrofolate (R02301, EC 6.3.3.2). Catalysed by 5-formyltetrahydrofolate cyclo-ligase: fau (ALEK_2431).
- Tetrahydrofolate <=> 10-Formyltetrahydrofolate. L-Methionyl-tRNA + 10-Formyltetrahydrofolate <=> Tetrahydrofolate + N-Formylmethionyl-tRNA (R03940, EC 2.1.2.9). Catalysed by methionyl-tRNA formyltransferase: fmt (ALEK_2674).
- Tetrahydrofolate <=> 5,10-Methenyltetrahydrofolate. 5'-Phosphoribosylglycinamide + 5,10-Methenyltetrahydrofolate + H2O <=> 5'-Phosphoribosyl-N-formylglycinamide + Tetrahydrofolate (R04326, EC 2.1.2.2). Catalysed by phosphoribosylglycinamide formyltransferase 1: purN.
- Folate <=> Tetrahydrofolate. Tetrahydrofolate + 2 NADP+ <=> Folate + 2 NADPH + 2 H+ (R00940, EC 1.5.1.3). Catalysed by dihydrofolate reductase: folA.
- Dihydrofolate <=> Folate. Dihydrofolate + NADP+ <=> Folate + NADPH + H+ (R02236, EC 1.5.1.3). Catalysed by dihydrofolate reductase: folA.
- L-Methionine <=> Methanethiol. O-Acetyl-L-homoserine + Methanethiol <=> L-Methionine + Acetate (R00651, EC 2.5.1.49). Catalysed by O-acetylhomoserine (thiol)-lyase: metY (ALEK_3414).
- Thiosulfate <=> Sulfite. Thiosulfate + Cyanide ion <=> Sulfite + Thiocyanate (R01931, EC 2.8.1.1). Catalysed by thiosulfate/3-mercaptopyruvate sulfurtransferase: ALEK_0499; thiosulfate sulfurtransferase: ALEK_1354.
- Sulfite <=> Sulfate. Sulfite + H2O + 2 Ferricytochrome c <=> Sulfate + 2 Ferrocytochrome c + 2 H+ (R00528, EC 1.8.2.1). Catalysed by sulfite dehydrogenase (cytochrome) subunit A: sorA (ALEK_2040).
- Adenylyl sulfate <=> P1,P4-Bis(5'-adenosyl)tetraphosphate. Adenylyl sulfate + ATP <=> Sulfate + P1,P4-Bis(5'-adenosyl)tetraphosphate (R01618, EC 2.7.7.53). Catalysed by ATP adenylyltransferase: ALEK_1057.
- AMP <=> Adenosine. ATP + Adenosine <=> ADP + AMP (R00185, EC 2.7.1.20). Catalysed by adenosine kinase: ALEK_0993.
- Adenosine <=> Adenine. Adenosine + Orthophosphate <=> Adenine + alpha-D-Ribose 1-phosphate (R01561, EC 2.4.2.1). Catalysed by purine-nucleoside/S-methyl-5'-thioadenosine phosphorylase / adenosine deaminase: ALEK_1965; purine/pyrimidine-nucleoside phosphorylase: ALEK_1046, ALEK_1571.
- AMP <=> Adenine. AMP + Diphosphate <=> Adenine + 5-Phospho-alpha-D-ribose 1-diphosphate (R00190, EC 2.4.2.7). Catalysed by adenine phosphoribosyltransferase: apt (ALEK_1012).
- P1,P4-Bis(5'-adenosyl)tetraphosphate <=> ADP. ADP + ATP <=> Orthophosphate + P1,P4-Bis(5'-adenosyl)tetraphosphate (R00126, EC 2.7.7.53). Catalysed by ATP adenylyltransferase: ALEK_1057.
- ATP <=> 3',5'-Cyclic AMP. ATP <=> 3',5'-Cyclic AMP + Diphosphate (R00089, EC 4.6.1.1). Catalysed by adenylate cyclase: ALEK_2331, ALEK_3356.
- 3',5'-Cyclic AMP <=> AMP. 3',5'-Cyclic AMP + H2O <=> AMP (R00191, EC 3.1.4.17). Catalysed by 3',5'-cyclic-nucleotide phosphodiesterase: ALEK_0595.
- dATP <=> dADP. dATP + Pyruvate <=> dADP + Phosphoenolpyruvate (R01138, EC 2.7.1.40). Catalysed by pyruvate kinase: pykF1, pykF2.
- dADP <=> dAMP. ATP + dAMP <=> ADP + dADP (R01547, EC 2.7.4.3). Catalysed by adenylate kinase: adk1, adk2.
- dAMP <=> Deoxyadenosine. dAMP + H2O <=> Deoxyadenosine + Orthophosphate (R02088, EC 3.1.3.5). Catalysed by 5'/3'-nucleotidase: umpG.
- ATP <=> dATP. ATP + Formate <=> dATP + CO2 + H2O (R11634, EC 1.1.98.6). Catalysed by ribonucleoside-triphosphate reductase (formate): nrdD2.
- 1-(5'-Phosphoribosyl)-5-amino-4-imidazolecarboxamide <=> 5-Amino-4-imidazolecarboxyamide. 1-(5'-Phosphoribosyl)-5-amino-4-imidazolecarboxamide + Diphosphate <=> 5-Amino-4-imidazolecarboxyamide + 5-Phospho-alpha-D-ribose 1-diphosphate (R04378, EC 2.4.2.7). Catalysed by adenine phosphoribosyltransferase: apt.
- Hypoxanthine <=> Adenine. Adenine + H2O <=> Hypoxanthine + Ammonia (R01244, EC 3.5.4.2). Catalysed by adenine deaminase: add (ALEK_1618).
- Dimethylallyl diphosphate <=> tRNA containing 6-isopentenyladenosine. Dimethylallyl diphosphate + tRNA adenine <=> Diphosphate + tRNA containing 6-isopentenyladenosine (R01122, EC 2.5.1.75). Catalysed by tRNA dimethylallyltransferase: miaA (ALEK_0127).
- 2-Oxobutanoate <=> Propanoyl-CoA. 2 Oxidized ferredoxin + 2-Oxobutanoate + CoA <=> 2 Reduced ferredoxin + Propanoyl-CoA + CO2 + 2 H+ (R01199, EC 1.2.7.1). Catalysed by pyruvate ferredoxin oxidoreductase alpha subunit: porA; pyruvate ferredoxin oxidoreductase beta subunit: porB; pyruvate ferredoxin oxidoreductase delta subunit: porD; pyruvate ferredoxin oxidoreductase gamma subunit: porG.
- D-Fructose 1-phosphate <=> Glycerone phosphate. D-Fructose 1-phosphate <=> Glycerone phosphate + D-Glyceraldehyde (R02568, EC 4.1.2.13). Catalysed by fructose-bisphosphate aldolase, class II: fbaA.
- CTP <=> CMP. CTP + H2O <=> CMP + Diphosphate (R00515, EC 3.6.1.-). Catalysed by nucleoside triphosphate pyrophosphatase: maf (ALEK_0355).
- CMP <=> Cytidine. CMP + H2O <=> Cytidine + Orthophosphate (R00511, EC 3.1.3.5). Catalysed by 5'/3'-nucleotidase: umpG.
- Cytidine <=> Cytosine. Cytidine + Orthophosphate <=> Cytosine + alpha-D-Ribose 1-phosphate (R02296, EC 2.4.2.2). Catalysed by purine/pyrimidine-nucleoside phosphorylase: ALEK_1046, ALEK_1571.
- dUDP <=> dUMP. ATP + dUMP <=> ADP + dUDP (R02098, EC 2.7.4.9). Catalysed by dTMP kinase: tmk.
- dUMP <=> dCMP. dCMP + H2O <=> dUMP + Ammonia (R01663, EC 3.5.4.12). Catalysed by dCMP deaminase: ALEK_0082.
- dUTP <=> UTP. UTP + Formate <=> dUTP + CO2 + H2O (R11635, EC 1.1.98.6). Catalysed by ribonucleoside-triphosphate reductase (formate): nrdD2.
- CTP <=> dCTP. CTP + Formate <=> dCTP + CO2 + H2O (R11636, EC 1.1.98.6). Catalysed by ribonucleoside-triphosphate reductase (formate): nrdD2.
- L-Lysine <=> (3S)-3,6-Diaminohexanoate (R00461, EC 5.4.3.2). Catalysed by lysine 2,3-aminomutase: ALEK_1194.
- Glutaconyl-1-CoA <=> Crotonoyl-CoA. Glutaconyl-1-CoA <=> Crotonoyl-CoA + CO2 (R03028, EC 1.3.8.6, 7.2.4.5). Catalysed by carboxybiotin decarboxylase: oadB.
- D-Lysine <=> 6-Amino-2-oxohexanoate. D-Lysine + 2-Oxo acid <=> 6-Amino-2-oxohexanoate + D-Amino acid (R02851, EC 2.6.1.21). Catalysed by D-alanine transaminase: ALEK_2074.
- L-Serine <=> D-Serine (R00589, EC 5.1.1.10). Catalysed by amino-acid racemase: ALEK_1671.
- L-Serine <=> Dehydroalanine. L-Serine <=> Dehydroalanine + H2O (R00590, EC 4.3.1.17). Catalysed by L-serine dehydratase: sdaA.
- L-Serine <=> 5,10-Methylenetetrahydromethanopterin. L-Serine + 5,6,7,8-Tetrahydromethanopterin <=> 5,10-Methylenetetrahydromethanopterin + Glycine + H2O (R09099, EC 2.1.2.1). Catalysed by glycine hydroxymethyltransferase: glyA1, glyA2.
- Chitobiose <=> N-Acetyl-D-glucosamine. Chitobiose + H2O <=> 2 N-Acetyl-D-glucosamine (R00022, EC 3.2.1.52). Catalysed by beta-N-acetylhexosaminidase: ALEK_1130.
- Uroporphyrinogen I <=> Coproporphyrinogen I. Uroporphyrinogen I <=> Coproporphyrinogen I + 4 CO2 (R04972, EC 4.1.1.37). Catalysed by uroporphyrinogen decarboxylase: hemE.
- Heme <=> Heme O. Heme + H2O + trans,trans-Farnesyl diphosphate <=> Heme O + Diphosphate (R07411, EC 2.5.1.141). Catalysed by heme o synthase: cyoE (ALEK_2455).
- Hydroxyproline <=> L-1-Pyrroline-3-hydroxy-5-carboxylate. Hydroxyproline + NAD+ <=> L-1-Pyrroline-3-hydroxy-5-carboxylate + NADH + H+ (R03291, EC 1.5.1.2). Catalysed by pyrroline-5-carboxylate reductase: proC.
- Hydroxyproline <=> L-1-Pyrroline-3-hydroxy-5-carboxylate. Hydroxyproline + NADP+ <=> L-1-Pyrroline-3-hydroxy-5-carboxylate + NADPH + H+ (R03293, EC 1.5.1.2). Catalysed by pyrroline-5-carboxylate reductase: proC.
- L-Proline <=> D-Proline (R01255, EC 5.1.1.4). Catalysed by proline racemase: ALEK_0485.
- alpha-D-Ribose 1-phosphate <=> D-Ribose 5-phosphate (R01057, EC 5.4.2.2). Catalysed by phosphoglucomutase: pgmA; phosphomannomutase / phosphoglucomutase: ALEK_0034, ALEK_1010.
- UMP <=> UTP. UTP + H2O <=> UMP + Diphosphate (R00662, EC 3.6.1.-). Catalysed by nucleoside triphosphate pyrophosphatase: maf; UTP pyrophosphatase: ALEK_2985.
- UMP <=> Uridine. UMP + H2O <=> Uridine + Orthophosphate (R00963, EC 3.1.3.5). Catalysed by 5'/3'-nucleotidase: umpG.
- UMP <=> Uracil. UMP + Diphosphate <=> Uracil + 5-Phospho-alpha-D-ribose 1-diphosphate (R00966, EC 2.4.2.9). Catalysed by uracil phosphoribosyltransferase: upp (ALEK_2490).
- Thiamin diphosphate <=> Thiamin triphosphate. Thiamin diphosphate + ADP <=> Thiamin triphosphate + AMP (R11319, EC 2.7.4.3). Catalysed by adenylate kinase: adk1, adk2.
- Inositol 1-phosphate <=> myo-Inositol. Inositol 1-phosphate + H2O <=> myo-Inositol + Orthophosphate (R01185, EC 3.1.3.25). Catalysed by myo-inositol-1(or 4)-monophosphatase: suhB, ALEK_2548.
- 2-Polyprenyl-6-methoxy-1,4-benzoquinone <=> 2-Polyprenyl-3-methyl-6-methoxy-1,4-benzoquinone. 2-Polyprenyl-6-methoxy-1,4-benzoquinone + S-Adenosyl-L-methionine <=> 2-Polyprenyl-3-methyl-6-methoxy-1,4-benzoquinone + S-Adenosyl-L-homocysteine (R08774). Catalysed by demethylmenaquinone methyltransferase / 2-methoxy-6-polyprenyl-1,4-benzoquinol methylase: ubiE.
- meso-2,6-Diaminoheptanedioate <=> UDP-N-acetylmuramoyl-L-alanyl-gamma-D-glutamyl-meso-2,6-diaminopimelate. ATP + UDP-N-acetylmuramoyl-L-alanyl-D-glutamate + meso-2,6-Diaminoheptanedioate <=> ADP + Orthophosphate + UDP-N-acetylmuramoyl-L-alanyl-gamma-D-glutamyl-meso-2,6-diaminopimelate (R02788, EC 6.3.2.13). Catalysed by UDP-N-acetylmuramoyl-L-alanyl-D-glutamate--2,6-diaminopimelate ligase: murE (ALEK_0791).
- UDP-N-acetylmuramoyl-L-alanyl-gamma-D-glutamyl-meso-2,6-diaminopimelate <=> UDP-N-acetylmuramoyl-L-alanyl-D-glutamyl-6-carboxy-L-lysyl-D-alanyl-D-alanine. ATP + UDP-N-acetylmuramoyl-L-alanyl-gamma-D-glutamyl-meso-2,6-diaminopimelate + D-Alanyl-D-alanine <=> ADP + Orthophosphate + UDP-N-acetylmuramoyl-L-alanyl-D-glutamyl-6-carboxy-L-lysyl-D-alanyl-D-alanine (R04617, EC 6.3.2.10). Catalysed by UDP-N-acetylmuramoyl-tripeptide--D-alanyl-D-alanine ligase: murF (ALEK_1056).
- UDP-N-acetylmuramoyl-L-alanyl-D-glutamyl-6-carboxy-L-lysyl-D-alanyl-D-alanine <=> Undecaprenyl-diphospho-N-acetylmuramoyl-L-alanyl-D-glutamyl-meso-2,6-diaminopimeloyl-D-alanyl-D-alanine. UDP-N-acetylmuramoyl-L-alanyl-D-glutamyl-6-carboxy-L-lysyl-D-alanyl-D-alanine + di-trans,poly-cis-Undecaprenyl phosphate <=> UMP + Undecaprenyl-diphospho-N-acetylmuramoyl-L-alanyl-D-glutamyl-meso-2,6-diaminopimeloyl-D-alanyl-D-alanine (R05630, EC 2.7.8.13). Catalysed by phospho-N-acetylmuramoyl-pentapeptide-transferase: mraY (ALEK_2934).
- Undecaprenyl-diphospho-N-acetylmuramoyl-L-alanyl-D-glutamyl-meso-2,6-diaminopimeloyl-D-alanyl-D-alanine <=> Undecaprenyl-diphospho-N-acetylmuramoyl-(N-acetylglucosamine)-L-alanyl-D-glutamyl-meso-2,6-diaminopimeloyl-D-alanyl-D-alanine. Undecaprenyl-diphospho-N-acetylmuramoyl-L-alanyl-D-glutamyl-meso-2,6-diaminopimeloyl-D-alanyl-D-alanine + UDP-N-acetyl-alpha-D-glucosamine <=> Undecaprenyl-diphospho-N-acetylmuramoyl-(N-acetylglucosamine)-L-alanyl-D-glutamyl-meso-2,6-diaminopimeloyl-D-alanyl-D-alanine + UDP (R05032, EC 2.4.1.227). Catalysed by UDP-N-acetylglucosamine--N-acetylmuramyl-(pentapeptide) pyrophosphoryl-undecaprenol N-acetylglucosamine transferase: murG (ALEK_2944).
- 2,5-Dioxopentanoate <=> 2-Oxoglutarate. 2,5-Dioxopentanoate + NAD+ + H2O <=> 2-Oxoglutarate + NADH + H+ (R11768, EC 1.2.1.-). Catalysed by alpha-ketoglutaric semialdehyde dehydrogenase: ALEK_0336.
- O-Succinyl-L-homoserine <=> 2-Oxobutanoate. O-Succinyl-L-homoserine + H2O <=> 2-Oxobutanoate + Succinate + Ammonia (R00999, EC 2.5.1.48). Catalysed by cystathionine gamma-synthase: ALEK_0880.
- O-Succinyl-L-homoserine <=> L-Homocysteine. O-Succinyl-L-homoserine + Hydrogen sulfide <=> L-Homocysteine + Succinate (R01288, EC 2.5.1.48). Catalysed by cystathionine gamma-synthase: ALEK_0880.
- 3-Hydroxyanthranilate <=> Cinnavalininate. 2 3-Hydroxyanthranilate + 4 Oxygen <=> Cinnavalininate + 2 Superoxide + 2 Hydrogen peroxide + 2 H+ (R02670, EC 1.11.1.6). Catalysed by catalase: katA (ALEK_2192).
- Nicotinate D-ribonucleotide <=> Deamino-NAD+. Deamino-NAD+ + H2O <=> AMP + Nicotinate D-ribonucleotide (R03004, EC 3.6.1.22). Catalysed by NAD+ diphosphatase: ALEK_0674.
- Nicotinate D-ribonucleotide <=> Nicotinate D-ribonucleoside. Nicotinate D-ribonucleotide + H2O <=> Nicotinate D-ribonucleoside + Orthophosphate (R03346, EC 3.1.3.5). Catalysed by 5'/3'-nucleotidase: umpG.
- NAD+ <=> NADP+. ATP + NAD+ <=> ADP + NADP+ (R00104, EC 2.7.1.23). Catalysed by NAD+ kinase: ppnK (ALEK_2894).
- dGDP <=> dGTP. dGTP + Pyruvate <=> dGDP + Phosphoenolpyruvate (R01858, EC 2.7.1.40). Catalysed by pyruvate kinase: pykF1, pykF2.
- dGDP <=> dGMP. ATP + dGMP <=> ADP + dGDP (R02090, EC 2.7.4.8). Catalysed by guanylate kinase: gmk.
- L-Alanine <=> D-Alanine (R00401, EC 5.1.1.1). Catalysed by alanine racemase: alr (ALEK_1105), ALEK_1373.
- 2,3-Dihydroxytoluene <=> 2-Hydroxy-6-keto-2,4-heptadienoate. 2,3-Dihydroxytoluene + Oxygen <=> 2-Hydroxy-6-keto-2,4-heptadienoate (R04089, EC 1.13.11.2). Catalysed by catechol 2,3-dioxygenase: dmpB.
- Formate <=> CO2. Formate + NAD+ <=> H+ + CO2 + NADH (R00519, EC 1.17.1.9). Catalysed by formate dehydrogenase major subunit: fdhA (ALEK_1326); formate dehydrogenase iron-sulfur subunit: fdhGII (ALEK_1327); formate dehydrogenase subunit gamma: fdhC (ALEK_1774).
- L-Arginine <=> D-Arginine (R00567, EC 5.1.1.10). Catalysed by amino-acid racemase: ALEK_1671.
- D-Arginine <=> 5-Guanidino-2-oxopentanoate. D-Arginine + 2-Oxo acid <=> 5-Guanidino-2-oxopentanoate + D-Amino acid (R02924, EC 2.6.1.21). Catalysed by D-alanine transaminase: ALEK_2074.
- Indole <=> L-Tryptophan. L-Serine + Indole <=> L-Tryptophan + H2O (R00674, EC 4.2.1.20). Catalysed by tryptophan synthase alpha chain: trpA; tryptophan synthase beta chain: trpB1, trpB2.
- Pyridoxal phosphate <=> Pyridoxamine phosphate. Pyridoxamine phosphate + H2O + Oxygen <=> Pyridoxal phosphate + Ammonia + Hydrogen peroxide (R00277, EC 1.4.3.5). Catalysed by pyridoxamine 5'-phosphate oxidase: pdxH.
- O-Phospho-L-serine <=> L-Cysteine. O-Phospho-L-serine + Hydrogen sulfide <=> L-Cysteine + Orthophosphate (R07274, EC 2.5.1.47). Catalysed by cysteine synthase: cysK.
- Thymine <=> Thymidine. Thymidine + Orthophosphate <=> Thymine + 2-Deoxy-D-ribose 1-phosphate (R01570, EC 2.4.2.2). Catalysed by purine/pyrimidine-nucleoside phosphorylase: ALEK_1046, ALEK_1571.
- dTTP <=> dTMP. dTTP + H2O <=> dTMP + Diphosphate (R11323, EC 3.6.1.-). Catalysed by nucleoside triphosphate pyrophosphatase: maf.
- Thymidine <=> dTMP. dTMP + H2O <=> Thymidine + Orthophosphate (R01569, EC 3.1.3.5). Catalysed by 5'/3'-nucleotidase: umpG.
- Toluene <=> o-Cresol. Toluene + Oxygen + NADH + H+ <=> o-Cresol + NAD+ + H2O (R03560, EC 1.14.13.243). Catalysed by phenol/toluene 2-monooxygenase (NADH) P3/A3: dmpN; phenol/toluene 2-monooxygenase (NADH) P1/A1: dmpL; phenol/toluene 2-monooxygenase (NADH) P2/A2: dmpM; phenol/toluene 2-monooxygenase (NADH) P4/A4: dmpO; phenol/toluene 2-monooxygenase (NADH) P5/A5: dmpP; phenol/toluene 2-monooxygenase (NADH) P0/A0: dmpK.
- o-Cresol <=> 2,3-Dihydroxytoluene. o-Cresol + Oxygen + NADH + H+ <=> 2,3-Dihydroxytoluene + NAD+ + H2O (R03608, EC 1.14.13.243). Catalysed by phenol/toluene 2-monooxygenase (NADH) P3/A3: dmpN; phenol/toluene 2-monooxygenase (NADH) P1/A1: dmpL; phenol/toluene 2-monooxygenase (NADH) P2/A2: dmpM; phenol/toluene 2-monooxygenase (NADH) P4/A4: dmpO; phenol/toluene 2-monooxygenase (NADH) P5/A5: dmpP; phenol/toluene 2-monooxygenase (NADH) P0/A0: dmpK.
- 7,8-Diaminononanoate <=> 8-Amino-7-(carboxyamino)nonanoate. 7,8-Diaminononanoate + CO2 <=> 8-Amino-7-(carboxyamino)nonanoate (R12933, EC 6.3.3.3). Catalysed by dethiobiotin synthetase: bioD.
- 3-Hydroxypimeloyl-CoA <=> 3-Oxopimeloyl-CoA. 3-Hydroxypimeloyl-CoA + NAD+ <=> 3-Oxopimeloyl-CoA + NADH + H+ (R05305, EC 1.1.1.35). Catalysed by 3-hydroxyacyl-CoA dehydrogenase / enoyl-CoA hydratase / 3-hydroxybutyryl-CoA epimerase: fadJ.
- 3-Oxopimeloyl-CoA <=> Glutaryl-CoA. 3-Oxopimeloyl-CoA + CoA <=> Glutaryl-CoA + Acetyl-CoA (R05586, EC 2.3.1.16). Catalysed by acetyl-CoA acyltransferase: fadI.
- Biotin <=> Biotinyl-5'-AMP. ATP + Biotin <=> Diphosphate + Biotinyl-5'-AMP (R01074, EC 6.3.4.15). Catalysed by BirA family transcriptional regulator, biotin operon repressor / biotin---[acetyl-CoA-carboxylase] ligase: birA (ALEK_2672).
- Biotinyl-5'-AMP <=> Holo-[carboxylase]. Biotinyl-5'-AMP + Apo-[carboxylase] <=> AMP + Holo-[carboxylase] (R05145, EC 6.3.4.15). Catalysed by BirA family transcriptional regulator, biotin operon repressor / biotin---[acetyl-CoA-carboxylase] ligase: birA.
- HCO3- <=> CO2. HCO3- + H+ <=> CO2 + H2O (R10092, EC 4.2.1.1). Catalysed by carbonic anhydrase: canB1 (ALEK_0209), canB2 (ALEK_3078); carbonic anhydrase: cah (ALEK_2198); carbonic anhydrase: ALEK_1783.
- Tetrahydrobiopterin <=> 7,8-Dihydrobiopterin. Tetrahydrobiopterin + NADP+ <=> 7,8-Dihydrobiopterin + NADPH + H+ (R11765, EC 1.5.1.3). Catalysed by dihydrofolate reductase: folA.
- L-Ornithine <=> L-Proline. L-Ornithine <=> L-Proline + Ammonia (R00671, EC 4.3.1.12). Catalysed by ornithine cyclodeaminase: arcB (ALEK_1697).
- Reduced FMN <=> Dimethylbenzimidazole. Reduced FMN + Oxygen <=> Dimethylbenzimidazole + D-Erythrose 4-phosphate + H2O (R09083, EC 1.13.11.79). Catalysed by 5,6-dimethylbenzimidazole synthase: ALEK_0092, bluB (ALEK_0331).
- Reduced FMN <=> Prenylated FMNH2. Dimethylallyl phosphate + Reduced FMN <=> Prenylated FMNH2 + Orthophosphate (R11225, EC 2.5.1.129). Catalysed by flavin prenyltransferase: ubiX.
